Vitamins and Cofactor Biosynthesis in an organism or community that the file does not name
Subsystem of bacteria (arianccbasile/FBA_OLISSIPO_Winter_School), a genome-scale metabolic model of an organism or community that the file does not name. It holds 4 reactions and 3 genes.
The model file names no subsystems; reactions are grouped by the subsystem or pathway that their identifiers have in BiGG, VMH, KEGG or MetaCyc, so a group may be only a fragment of its pathway.

1. Hydroxymethylpyrimidine kinase (CTP) (HMPK2)
   4-Amino-5-hydroxymethyl-2-methylpyrimidine + CTP => 4-Amino-2-methyl-5-phosphomethylpyrimidine + CDP + H+  (cytosol)
   Genes: PROKKA_00514

2. Hydroxymethylpyrimidine kinase (UTP) (HMPK3)
   4-Amino-5-hydroxymethyl-2-methylpyrimidine + UTP => 4-Amino-2-methyl-5-phosphomethylpyrimidine + H+ + UDP  (cytosol)
   Genes: PROKKA_00514

3. Hydroxymethylpyrimidine kinase (GTP) (HMPK4)
   4-Amino-5-hydroxymethyl-2-methylpyrimidine + GTP => 4-Amino-2-methyl-5-phosphomethylpyrimidine + GDP + H+  (cytosol)
   Genes: PROKKA_00514

4. Phosphopantothenate-cysteine ligase (PPNCL), EC 6.3.2.5
   D-4'-Phosphopantothenate + CTP + L-Cysteine => N-((R)-4-Phosphopantothenoyl)-L-cysteine + CDP + H+ + Phosphate  (cytosol)
   Genes: G_PROKKA_00348 or PROKKA_00349